Phosphatidylethanolamine Biosynthesis PE(LTE4/18:0) (SMP0127632, PW129251)

Organism: Homo sapiens
Category: Metabolite Pathway / Metabolic

Description:
Phosphatidylethanolamines (PE) are a class of phospholipids that incorporate a phosphoric acid headgroup into a diacylglycerol backbone. They are the second most abundant phospholipid in eukaryotic cell membranes, and contrary to phosphatidylcholine, it is concentrated with phosphatidylserine in the cell membrane's inner leaflet. In Homo sapiens, there exist two phosphatidylethanolamine biosynthesis pathways. In the visualization, all enzymes that are dark green in colour are membrane-localized. The first pathway synthesizes phosphatidylethanolamine from ethanolamine via the Kennedy pathway. First, the cytosol-localized enzyme choline/ethanolamine kinase catalyzes the conversion of choline into phosphocholine. Second, choline-phosphate cytidylyltransferase, localized to the endoplasmic reticulum membrane, catalyzes the conversion of phosphocholine to CDP-choline. Last, choline/ethanolaminephosphotransferase catalyzes phosphatidylcholine biosynthesis from CDP-choline. It requires either magnesium or manganese ions as cofactors. Phosphatidylethanolamine is also synthesized from phosphatidylserine at the mitochondrial inner membrane by phosphatidylserine decarboxylase. Phosphatidylserine, itself, is synthesized using a base-exchange reaction with phosphatidylcholine. This reaction is catalyzed by phosphatidylserine synthase which is located in the endoplasmic reticulum membrane.

Reactions among these elements:
1. Ethanolamine + Adenosine triphosphate => O-Phosphoethanolamine + Adenosine diphosphate + Hydrogen Ion; catalyst: Choline/ethanolamine kinase (CHKA)
2. Cytidine triphosphate + O-Phosphoethanolamine => Pyrophosphate + CDP-ethanolamine; catalyst: Ethanolamine-phosphate cytidylyltransferase (PCYT2)

Proteins:
Choline/ethanolamine kinase (CHKB, Q9Y259); Ethanolamine-phosphate cytidylyltransferase (PCYT2, Q99447); PhosphatidylSerine SYnthase; Choline/EthanolaminePhosphoTransferase

Genes in the diagram:
CHKA, PTDSS1, PISD, CEPT1

Metabolites:
Adenosine diphosphate; Adenosine triphosphate; Carbon dioxide; CDP-ethanolamine; Choline; Cytidine monophosphate; Cytidine triphosphate; Ethanolamine; Hydrogen Ion; L-Serine; O-Phosphoethanolamine; Phosphatidylcholine; Pyrophosphate

References:
PMID 22791820, PMID 10893425, PMID 19915674, PMID 1618328, PMID 16554811, PMID 15489334, PMID 9083101, PMID 14702039